One subsystem of Lactobacillus fermentum strain S6 (Tjmoutinho/Lactobacillus), a genome-scale metabolic model of Limosilactobacillus fermentum: 4 reactions and 5 genes.
The model file names no subsystems; reactions are grouped by the subsystem or pathway that their identifiers have in BiGG, VMH, KEGG or MetaCyc, so a group may be only a fragment of its pathway.

- dTDPglucose -> H2O + dTDP-4-oxo-6-deoxy-D-glucose in the cytosol. dTDPglucose 4,6-hydro-lyase (EC 4.2.1.46), encoded by 1613_._134_._peg_._704.
- H2O + Inositol 3-phosphate -> Phosphate + L-Inositol in the cytosol. 1D-myo-Inositol 3-phosphate phosphohydrolase (EC 3.1.3.25), encoded by 1613_._134_._peg_._1062.
- ATP + Streptomycin <-> ADP + Streptomycin 6-phosphate in the cytosol. ATP:streptomycin 6-phosphotransferase (EC 2.7.1.72), encoded by 1613_._134_._peg_._1414 or 1613_._134_._peg_._502.
- ATP + D-Glucose <-> ADP + H+ + D-glucose-6-phosphate in the cytosol. ATP:D-glucose 6-phosphotransferase (EC 2.7.1.1, 2.7.1.2), encoded by 1613_._134_._peg_._434.

Genes: 1613_._134_._peg_._704, 1613_._134_._peg_._1062, 1613_._134_._peg_._1414, 1613_._134_._peg_._502, 1613_._134_._peg_._434

Subsystem: Streptomycin biosynthesis